One subsystem of Gut microbiome atlas model msp_0318, a genome-scale metabolic model of Alistipes indistinctus (metagenomic species pangenome msp_0318): 3 reactions.
The model file names no subsystems; reactions are grouped by the subsystem or pathway that their identifiers have in BiGG, VMH, KEGG or MetaCyc, so a group may be only a fragment of its pathway.

1. 3'-Phospho-5'-adenylyl sulfate 3'(2')-phosphohydrolase, EC 3.1.3.7
   H2O + 3-phosphoadenylylsulfate → Phosphate + H+ + APS  (cytosol)

2. Sulfur:oxygen oxidoreductase, EC 1.13.11.18
   H2O + O2 + S → H+ + Sulfite  (cytosol)

3. adenosine 3',5'-bisphosphate,sulfite:oxidized-thioredoxin oxidoreductase, EC 1.8.4.8
   3-phosphoadenylylsulfate + trdrd → Adenosine 3-5-bisphosphate + Sulfite + trdox  (cytosol)

Subsystem: Sulfur metabolism